29354.0 (lanl/friendlyNets): Arginine and proline metabolism
Organism: Lacrimispora celerecrescens
21 reactions and 33 genes.
The model file names no subsystems; reactions are grouped by the subsystem or pathway that their identifiers have in BiGG, VMH, KEGG or MetaCyc, so a group may be only a fragment of its pathway.

1. Creatinine iminohydrolase (rxn02090_c0), EC 3.5.4.1, 3.5.4.21
   Creatinine + H2O + H+ ⇌ NH3 + N-Methylhydantoin  (cytosol)
   Genes: MBE7718340.1

2. N2-Acetyl-L-ornithine:2-oxoglutarate aminotransferase (rxn01637_c0), EC 2.6.1.11
   2-Oxoglutarate + N-Acetylornithine ⇌ 2-Acetamido-5-oxopentanoate + L-Glutamate  (cytosol)
   Genes: MBE7720046.1

3. ATP:L-glutamate 5-phosphotransferase (rxn00179_c0), EC 2.7.2.11
   L-Glutamate + ATP → L-Glutamyl 5-phosphate + ADP  (cytosol)
   Genes: MBE7720634.1

4. L-glutamate-5-semialdehyde:NADP+ 5-oxidoreductase (phosphorylating) (rxn02373_c0), EC 1.2.1.41
   NADPH + H+ + L-Glutamyl 5-phosphate → L-Glutamate5-semialdehyde + NADP + Phosphate  (cytosol)
   Genes: MBE7720631.1

5. L-glutamate 5-semialdehyde dehydratase (spontaneous) (rxn02374_c0)
   L-Glutamate5-semialdehyde → H2O + H+ + 1-Pyrroline-5-carboxylate  (cytosol)

6. L-Proline:NADP+ 5-oxidoreductase (rxn00931_c0), EC 1.5.1.2
   NADP + L-Proline ⇌ 1-Pyrroline-5-carboxylate + NADPH + 2 H+  (cytosol)
   Genes: MBE7722288.1

7. L-Proline:NAD+ 5-oxidoreductase (rxn00929_c0), EC 1.5.1.2
   NAD + L-Proline ⇌ NADH + 2 H+ + 1-Pyrroline-5-carboxylate  (cytosol)
   Genes: MBE7722288.1

8. Acetyl-CoA:L-glutamate N-acetyltransferase (rxn00192_c0), EC 2.3.1.1
   Acetyl-CoA + L-Glutamate → N-Acetyl-L-glutamate + CoA + H+  (cytosol)
   Genes: MBE7720048.1 or MBE7720701.1 or MBE7719662.1 or MBE7722256.1 or MBE7720016.1 or MBE7721669.1 or MBE7721453.1 or MBE7719863.1 or MBE7718114.1 or MBE7718374.1 or MBE7720118.1 or MBE7719888.1

9. N2-Acetyl-L-ornithine:L-glutamate N-acetyltransferase (rxn01636_c0), EC 2.3.1.35
   N-Acetylornithine + L-Glutamate ⇌ Ornithine + N-Acetyl-L-glutamate  (cytosol)
   Genes: MBE7720048.1

10. L-ornithine carboxy-lyase (putrescine-forming) (rxn00470_c0), EC 4.1.1.17
   Ornithine + H+ → Putrescine + CO2  (cytosol)
   Genes: MBE7721174.1

11. carboxyspermidine:NADP+ oxidoreductase (rxn15947_c0), EC 1.5.1.-, 1.5.1.43
   NADPH + H+ + Putrescine + L-Aspartate4-semialdehyde ⇌ H2O + NADP + (2S)-2-amino-5-[(3-aminopropyl)amino]pentanoate  (cytosol)
   Genes: MBE7719640.1

12. carboxyspermidine carboxy-lyase (spermidine-forming) (rxn15949_c0), EC 4.1.1.-, 4.1.1.96
   (2S)-2-amino-5-[(3-aminopropyl)amino]pentanoate + H+ → CO2 + Spermidine  (cytosol)
   Genes: MBE7719641.1

13. N2-Acetyl-L-ornithine amidohydrolase (rxn00469_c0), EC 3.5.1.14, 3.5.1.16
   H2O + N-Acetylornithine ⇌ Acetate + Ornithine  (cytosol)
   Genes: MBE7720037.1 or MBE7720025.1 or MBE7718152.1

14. N-acetyl-L-citrulline amidohydrolase (rxn15972_c0), EC 3.5.1.16
   N-Acetyl-L-citrulline + H2O ⇌ Acetate + Citrulline  (cytosol)
   Genes: MBE7720037.1 or MBE7720025.1 or MBE7718152.1

15. Carbamoyl-phosphate:L-ornithine carbamoyltransferase (rxn01019_c0), EC 2.1.3.3
   Ornithine + Carbamoylphosphate → Phosphate + H+ + Citrulline  (cytosol)
   Genes: MBE7720970.1 or MBE7721136.1

16. ATP:N-acetyl-L-glutamate 5-phosphotransferase (rxn01917_c0), EC 2.7.2.8
   ATP + N-Acetyl-L-glutamate ⇌ n-acetylglutamyl-phosphate + ADP  (cytosol)
   Genes: MBE7720047.1

17. N-acetyl-L-glutamate-5-semialdehyde:NADP+ 5-oxidoreductase (phosphrylating) (rxn02465_c0), EC 1.2.1.38
   NADPH + H+ + n-acetylglutamyl-phosphate → NADP + Phosphate + 2-Acetamido-5-oxopentanoate  (cytosol)
   Genes: MBE7720051.1

18. L-arginine carboxy-lyase (agmatine-forming) (rxn00405_c0), EC 4.1.1.19
   L-Arginine + H+ → Agmatine + CO2  (cytosol)
   Genes: MBE7721174.1 or MBE7719638.1

19. Agmatine iminohydrolase (rxn01029_c0), EC 3.5.3.12
   H2O + Agmatine → NH3 + N-Carbamoylputrescine  (cytosol)
   Genes: MBE7718933.1 or MBE7719642.1

20. N-Carbamoylputrescine amidohydrolase (rxn00853_c0), EC 3.5.1.53
   N-Carbamoylputrescine + H2O + 2 H+ → CO2 + NH3 + Putrescine  (cytosol)
   Genes: MBE7719643.1

21. Urea-1-carboxylate amidohydrolase (rxn00002_c0), EC 3.5.1.54
   Allophanate + H2O + 3 H+ → 2 CO2 + 2 NH3  (cytosol)
   Genes: MBE7717978.1 and MBE7717979.1

Genes: MBE7720634.1, MBE7720048.1, MBE7720701.1, MBE7719662.1, MBE7722256.1, MBE7720016.1, MBE7721669.1, MBE7721453.1, MBE7719863.1, MBE7718114.1, MBE7718374.1, MBE7720118.1, MBE7719888.1, MBE7718340.1, MBE7721174.1, MBE7720046.1, MBE7719638.1, MBE7720047.1, MBE7722288.1, MBE7720037.1, MBE7720025.1, MBE7718152.1, MBE7719643.1, MBE7720631.1, MBE7720051.1, MBE7717978.1, MBE7717979.1, MBE7718933.1, MBE7719642.1, MBE7720970.1, MBE7721136.1, MBE7719641.1, MBE7719640.1